AGORA2 Helicobacter pylori Hp A 6: Purine synthesis
Organism: Helicobacter pylori Hp A 6
11 reactions and 6 genes.
Reactions are grouped by the subsystem they have in other AGORA2 strains.

1. adenylsuccinate lyase, EC 4.3.2.2
   N6-(1,2-Dicarboxyethyl)-AMP ⇌ AMP + Fumarate  (cytoplasm)
   Genes: WP_000893817.1 or DV51_RS08105 or WP_000893817.1 or DV51_RS08105

2. adenylosuccinate lyase, EC 4.3.2.2
   (S)-2-[5-Amino-1-(5-phospho-D-ribosyl)imidazole-4-carboxamido]succinate ⇌ 5-Amino-1-(5-Phospho-D-ribosyl)imidazole-4-carboxamide + Fumarate  (cytoplasm)
   Genes: DV51_RS08105 or WP_000893817.1 or DV51_RS08105 or WP_000893817.1

3. Phosphoribosylaminoimidazolecarboxamide Formyltransferase, EC 2.1.2.3
   10-Formyltetrahydrofolate + 5-Amino-1-(5-Phospho-D-ribosyl)imidazole-4-carboxamide ⇌ 5-Formamido-1-(5-phospho-D-ribosyl)imidazole-4-carboxamide + 5,6,7,8-Tetrahydrofolate  (cytoplasm)

4. IMP Cyclohydrolase, EC 2.1.2.3, 3.5.4.10
   H2O + IMP ⇌ 5-Formamido-1-(5-phospho-D-ribosyl)imidazole-4-carboxamide  (cytoplasm)

5. Glutamine Phosphoribosyldiphosphate Amidotransferase, EC 2.4.2.14
   L-glutamine + H2O + 5-Phospho-alpha-D-ribose 1-diphosphate → L-glutamate + Diphosphate + 5-Phospho-beta-D-ribosylamine  (cytoplasm)
   Genes: WP_000651801.1 or DV51_RS08985

6. phosphoribosylglycinamide synthetase, EC 6.3.4.13
   ATP + Glycine + 5-Phospho-beta-D-ribosylamine → ADP + N1-(5-Phospho-D-ribosyl)glycinamide + H+ + phosphate  (cytoplasm)
   Genes: 992052.3.1300.peg

7. phosphoribosylglycinamide formyltransferase, irreversible, EC 2.1.2.2
   10-Formyltetrahydrofolate + N1-(5-Phospho-D-ribosyl)glycinamide → N2-Formyl-N1-(5-phospho-D-ribosyl)glycinamide + H+ + 5,6,7,8-Tetrahydrofolate  (cytoplasm)

8. Phosphoribosylformylglycinamidine Synthase, EC 6.3.5.3
   ATP + N2-Formyl-N1-(5-phospho-D-ribosyl)glycinamide + L-glutamine + H2O → ADP + 2-(Formamido)-N1-(5-phospho-D-ribosyl)acetamidine + L-glutamate + H+ + phosphate  (cytoplasm)

9. phosphoribosylaminoimidazole synthase, EC 6.3.3.1
   ATP + 2-(Formamido)-N1-(5-phospho-D-ribosyl)acetamidine → ADP + 5-amino-1-(5-phospho-D-ribosyl)imidazole + 2 H+ + phosphate  (cytoplasm)
   Genes: 992052.3.1188_11.peg

10. Phosphoribosylaminoimidazole carboxylase, EC 4.1.1.21
   5-amino-1-(5-phospho-D-ribosyl)imidazole + ATP + Bicarbonate → 5-amino-1-(5-phospho-D-ribosyl)imidazole-4-carboxylate + ADP + H+ + phosphate  (cytoplasm)

11. phosphoribosylaminoimidazolesuccinocarboxamide synthase, EC 6.3.2.6
   5-amino-1-(5-phospho-D-ribosyl)imidazole-4-carboxylate + L-aspartate + ATP → (S)-2-[5-Amino-1-(5-phospho-D-ribosyl)imidazole-4-carboxamido]succinate + ADP + H+ + phosphate  (cytoplasm)

Genes: WP_000893817.1, DV51_RS08105, WP_000651801.1, DV51_RS08985, 992052.3.1300.peg, 992052.3.1188_11.peg